One subsystem of Bacillus_anthracis_str._Ames_SEED_model (yw595/SEED), a genome-scale metabolic model of Bacillus anthracis str. Ames: 7 reactions and 9 genes.

1. 2,3-diketo-5-methylthiopentyl-1-phosphate enolase, EC 3.1.3.77
   H+ + 2-Hydroxy-3-keto-5-methylthiopentenyl-1-phosphate → 2,3-diketo5-methylthio-1-phosphopentane  (cytosol)
   Genes: peg.3918

2. 2-hydroxy-3-keto-5-methylthiopentenyl-1-phosphate phophatase, EC 3.1.3.77
   H2O + 2-Hydroxy-3-keto-5-methylthiopentenyl-1-phosphate → Phosphate + H+ + 1,2-dihydroxy-3-keto-5-methylthiopentene  (cytosol)
   Genes: peg.3919

3. 1,2-dihydroxy-5-(methylthio)pent-1-en-3-one:oxygen oxidoreductase, EC 1.13.11.54
   O2 + 1,2-dihydroxy-3-keto-5-methylthiopentene → Formate + H+ + 4-methylthio 2-oxobutyrate  (cytosol)
   Genes: peg.3921

4. 2-keto-4-methylthiobutyrate transamination, EC 2.6.1.5
   L-Glutamate + 4-methylthio 2-oxobutyrate ⇌ 2-Oxoglutarate + L-Methionine  (cytosol)
   Genes: peg.3917

5. ATP:S5-methyl-5-thio-D-ribose 1-phosphotransferase, EC 2.7.1.100
   ATP + 5-Methylthio-D-ribose ⇌ ADP + methylthioribose-1-phosphate  (cytosol)
   Genes: (peg.321) or (peg.3915)

6. 5-Methylthio-5-deoxy-D-ribose-1-phosphate ketol-isomerase, EC 5.3.1.23
   methylthioribose-1-phosphate ⇌ methylthioribulose-1-phosphate  (cytosol)
   Genes: (peg.322) or (peg.3914)

7. S-Methyl-5-thio-D-ribulose-1-phosphate hydro-lyase, EC 4.2.1.109
   methylthioribulose-1-phosphate → H2O + 2,3-diketo5-methylthio-1-phosphopentane  (cytosol)
   Genes: peg.3920

Subsystem: Methionine Salvage